2378.0 (lanl/friendlyNets), a genome-scale metabolic model of Sporomusa ovata: subsystems with one or two reactions
The model file names no subsystems; reactions are grouped by the subsystem or pathway that their identifiers have in BiGG, VMH, KEGG or MetaCyc, so a group may be only a fragment of its pathway.

Biosynthesis of siderophore group nonribosomal peptides
1. Isochorismate pyruvate-hydrolase, EC 3.3.2.1
   H2O + Isochorismate => Pyruvate + 2,3-Dihydroxy-2,3-dihydrobenzoate  (cytosol)
   Genes: WP_021170980.1

superpathway of (Kdo)2-lipid A biosynthesis
1. D-arabinose-5-phosphate aldose-ketose-isomerase, EC 5.3.1.13
   D-Arabinose5-phosphate <=> D-Ribulose5-phosphate  (cytosol)
   Genes: WP_021169305.1

Taurine and hypotaurine metabolism
1. ATP:acetate phosphotransferase, EC 2.7.2.1, 2.7.2.15
   ATP + Acetate <=> Acetylphosphate + ADP  (cytosol)
   Genes: WP_021167504.1

poly(ribitol phosphate) wall teichoic acid biosynthesis I (B. subtilis)
1. UDP-N-acetyl-D-mannosamine:N-acetyl-beta-D-glucosaminyldiphosphoundecaprenol beta-1,4-N-acetylmannosaminyltransferase, EC 2.4.1.187
   UDP-N-acetyl-D-mannosamine + Undecaprenyl diphospho N-acetyl-glucosamine <=> N-Acetyl-beta-D-mannosaminyl-1,4-N-acetyl-D- glucosaminyldiphosphoundecaprenol + UDP  (cytosol)
   Genes: WP_051171744.1

L-lysine biosynthesis I
1. L-Aspartate-4-semialdehyde hydro-lyase (adding pyruvate and cyclizing), EC 4.2.1.52
   L-Aspartate4-semialdehyde + Pyruvate => Dihydrodipicolinate + 2 H2O + H+  (cytosol)
   Genes: WP_021169721.1 or WP_021167647.1

citrate lyase activation
1. ATP:3'-dephospho-CoA 5-triphosphoribosyltransferase, EC 2.4.2.52, 2.7.8.25
   ATP + Dephospho-CoA => 2'-(5''-triphosphoribosyl)-3'-dephospho-CoA + Adenine  (cytosol)
   Genes: WP_021167112.1

Carbon fixation in photosynthetic organisms
1. Sedoheptulose 1,7-bisphosphate D-glyceraldehyde-3-phosphate-lyase, EC 4.1.2.-, 4.1.2.13
   Sedoheptulose 1,7-bisphosphate <=> D-Erythrose4-phosphate + Glycerone-phosphate  (cytosol)
   Genes: WP_021169977.1 or WP_021170114.1
2. D-Fructose 6-phosphate:D-glyceraldehyde-3-phosphate glycolaldehyde transferase, EC 2.2.1.1
   D-fructose-6-phosphate + Glyceraldehyde3-phosphate <=> D-Xylulose5-phosphate + D-Erythrose4-phosphate  (cytosol)
   Genes: WP_021169139.1 or WP_021169140.1

Lipoic acid metabolism
1. ATP:lipoate adenylyltransferase, EC 2.7.7.63
   Lipoate + ATP => Lipoyl-AMP + PPi  (cytosol)
   Genes: WP_021171452.1 or WP_021167011.1 or WP_021171457.1 or WP_021171448.1 or WP_021169636.1
2. ATP:lipoate adenylyltransferase, EC 2.7.7.63
   (R)-Lipoic acid + ATP => PPi + Lipoyl-AMP  (cytosol)
   Genes: WP_021171452.1 or WP_021167011.1 or WP_021171457.1 or WP_021171448.1 or WP_021169636.1

superoxide radicals degradation
1. Superoxide:superoxide oxidoreductase, EC 1.15.1.1
   O2 + H2O2 => 2 O2- + 2 H+  (cytosol)
   Genes: WP_021166673.1

C5-Branched dibasic acid metabolism
1. L-threo-3-Methylaspartate ammonia-lyase, EC 4.3.1.2
   L-threo-3-Methylaspartate <=> Mesaconate + NH3  (cytosol)
   Genes: WP_021166952.1
2. L-threo-3-Methylaspartate carboxy-aminomethylmutase, EC 5.4.99.1
   L-threo-3-Methylaspartate <=> L-Glutamate  (cytosol)
   Genes: WP_021166951.1 or WP_021166949.1

Lysine degradation
1. L-Lysine 2,3-aminomutase, EC 5.4.3.2
   L-Lysine <=> L-beta-Lysine  (cytosol)
   Genes: WP_021168613.1
2. 6-Amino-2-oxohexanoate cyclation
   2-Oxo-6-aminocaproate => delta1-Piperideine-2-carboxylate + H2O + H+  (cytosol)

Aminoacyl-tRNA biosynthesis
1. L-Proline:tRNA(Pro) ligase (AMP-forming), EC 6.1.1.15
   tRNA(Pro) + ATP + L-Proline => L-Prolyl-tRNA(Pro) + PPi + AMP + 2 H+  (cytosol)
   Genes: WP_021167622.1

rubber biosynthesis
1. Farnesyl diphosphate:Isopentenyl diphosphate farnesyl cistransferase, EC 2.5.1.-
   Farnesyldiphosphate + Isopentenyldiphosphate => trans,trans,cis-Geranylgeranyl diphosphate + PPi + H+  (cytosol)
   Genes: WP_021167617.1

Lipid A-core biosynthesis (E. coli K-12)
1. heptosyltransferase II (LPS core synthesis), EC 2.-.-.-
   ADP-L-glycero-D-manno-heptose + heptosyl-kdo2-lipidA <=> heptosyl-heptosyl-kdo2-lipidA + ADP  (cytosol)
   Genes: WP_021169288.1 or WP_021167108.1

glycerol degradation V
1. Phosphoenolpyruvate:glycerone phosphotransferase, EC 2.7.1.121
   Glycerone + Phosphoenolpyruvate <=> Pyruvate + Glycerone-phosphate  (cytosol)
   Genes: WP_021168259.1 or WP_021168260.1

Glutathione metabolism
1. L-cysteinylglycine dipeptidase, EC 3.4.11.1, 3.4.11.2, 3.4.11.23
   H2O + Cys-Gly <=> Glycine + L-Cysteine  (cytosol)
   Genes: WP_021168715.1 or WP_021166641.1 or WP_021170047.1 or WP_021170651.1

ATP biosynthesis
1. F(1)-ATPase, EC 3.6.3.14, 7.1.2.2
   ADP [cytosol] + Phosphate [cytosol] + 4 H+ [extracellular space] <=> H2O [cytosol] + ATP [cytosol] + 3 H+ [cytosol]
   Genes: (WP_021169351.1 and WP_021169348.1 and WP_021169349.1 and WP_021169347.1 and WP_028972296.1) or WP_028972297.1 or WP_176215371.1

Tyrosine metabolism
1. 4-fumarylacetoacetate fumarylhydrolase, EC 3.7.1.2
   Acetoacetate + H+ + Fumarate <=> Fumarylacetoacetate + H2O  (cytosol)
   Genes: WP_021167951.1

adenosylcobalamin biosynthesis II (aerobic)
1. S-adenosyl-L-methionine:uroporphyrinogen-III C-methyltransferase, EC 2.1.1.107
   S-Adenosyl-L-methionine + UroporphyrinogenIII <=> Precorrin 1 + S-Adenosyl-homocysteine + H+  (cytosol)
   Genes: WP_021169791.1
2. S-adenosyl-L-methionine:precorrin-1 C-methyltransferase, EC 2.1.1.107
   S-Adenosyl-L-methionine + Precorrin 1 <=> S-Adenosyl-homocysteine + Precorrin 2  (cytosol)
   Genes: WP_021169791.1

aerobic respiration I (cytochrome c)
1. dihydronicotinamide adenine dinucleotide-coenzyme Q reductase, EC 1.6.5.2, 1.6.5.3, 1.6.5.9
   NADH + H+ + Ubiquinone-8 => NAD + Ubiquinol-8  (cytosol)
   Genes: WP_021170913.1 or WP_021167121.1

acetoin degradation
1. acetyl-CoA:acetoin O-acetyltransferase, EC 2.3.1.190
   ACTN + NAD + CoA <=> NADH + Acetyl-CoA + H+ + Acetaldehyde  (cytosol)
   Genes: WP_021171464.1 or WP_021171465.1

ophiobolin F biosynthesis
1. geranylgeranyl-diphosphate:isopentenyl-diphosphate transtransferase, EC 2.5.1.81
   Geranylgeranyl diphosphate + Isopentenyldiphosphate => pendp + PPi + H+  (cytosol)
   Genes: WP_021167230.1 or WP_028971707.1

enterobacterial common antigen biosynthesis
1. UDP-N-acetyl-D-glucosamine:undecaprenyl-phosphate N-acetyl-D-glucosamine phosphotransferase, EC 2.7.8.33
   UDP-N-acetylglucosamine + Undecaprenylphosphate <=> UMP + Undecaprenyl diphospho N-acetyl-glucosamine  (cytosol)
   Genes: WP_021169358.1
2. dTDP-4-amino-4,6-dideoxy-D-galactose:2-oxoglutarate aminotransferase, EC 2.6.1.-, 2.6.1.33, 2.6.1.59
   dTDP-4-amino-4,6-dideoxy-D-galactose + 2-Oxoglutarate <=> L-Glutamate + dTDP-4-oxo-6-deoxy-D-glucose  (cytosol)
   Genes: WP_021167773.1

Selenocompound metabolism
1. ATP:selenide, water phosphotransferase, EC 2.7.9.3
   Selenide + H2O + ATP => Selenophosphate + Phosphate + AMP + 2 H+  (cytosol)
   Genes: WP_248683537.1 or WP_021169854.1

Benzoate degradation
1. 4-Carboxymuconolactone carboxy-lyase, EC 4.1.1.44
   4-Carboxymuconolactone + H+ => 3-oxoadipate-enol-lactone + CO2  (cytosol)
   Genes: WP_021166825.1 or WP_021166826.1

beta-Alanine metabolism
1. L-aspartate 1-carboxy-lyase (beta-alanine-forming), EC 4.1.1.11, 4.1.1.15
   L-Aspartate + H+ => beta-Alanine + CO2  (cytosol)
   Genes: WP_021167780.1
2. (R)-Pantoate:beta-alanine ligase (AMP-forming), EC 6.3.2.1
   Pantoate + ATP + beta-Alanine => PPi + AMP + 2 H+ + PAN  (cytosol)
   Genes: WP_021167781.1

long-chain fatty acid activation
1. acyl-coenzyme A ligase, EC 6.2.1.3
   ocdca + ATP + CoA => strcoa + PPi + AMP + H+  (cytosol)
   Genes: WP_021170755.1 or WP_028972148.1 or WP_021166518.1
2. acyl-coenzyme A ligase, EC 6.2.1.3
   Myristic acid + ATP + CoA => Myristoyl-CoA + PPi + AMP + H+  (cytosol)
   Genes: WP_021170755.1 or WP_028972148.1 or WP_021166518.1

Glycerolipid metabolism
1. Glycerol:NAD+ oxidoreductase, EC 1.1.1.-, 1.1.1.1, 1.1.1.21
   Glycerol + NAD <=> NADH + H+ + D-Glyceraldehyde  (cytosol)
   Genes: WP_021166993.1 or WP_021168998.1 or WP_021168999.1 or WP_021166680.1

Flavonoid biosynthesis
1. Malonyl-CoA:4-Coumaroyl-CoA malonyltransferase(cyclizing), EC 2.3.1.74
   4-Coumaroyl-CoA + 3 H+ + 3 Malonyl-CoA => Isosalipurpol + 4 CoA + 3 CO2  (cytosol)
   Genes: WP_021166677.1

Aminobenzoate degradation
1. 4-Nitrophenyl phosphate phosphohydrolase, EC 3.1.3.1, 3.1.3.2, 3.1.3.41
   4-Nitrophenyl phosphate + H2O => PNP + Phosphate  (cytosol)
   Genes: WP_021170679.1 or WP_021170265.1 or WP_021170680.1 or WP_021170875.1

9-decynoate biosynthesis
1. acyl-[acyl-carrier-protein] synthetase  (n-C10:0), EC 6.2.1.20
   Decanoate + ATP + ACP => PPi + AMP + H+ + Decanoyl-ACP  (cytosol)
   Genes: WP_021167513.1

sedoheptulose bisphosphate bypass
1. ATP:Sedoheptulose 7-phosphate 1-phosphotransferase, EC 2.7.1.11
   ATP + Sedoheptulose7-phosphate => ADP + H+ + Sedoheptulose 1,7-bisphosphate  (cytosol)
   Genes: WP_021168672.1 or WP_021166574.1

methanogenesis from trimethylamine
1. trimethylamine-corrinoid protein Co-methyltransferase, EC 2.1.1.250
   (CH3)3N + MttC-Proteins + H+ <=> (CH3)2NH + Methylated-MttC-Proteins  (cytosol)
   Genes: WP_181950794.1

thiamine diphosphate biosynthesis I (E. coli)
1. thiamin phosphate synthase, EC 2.5.1.3
   (2R,5Z)-4-methyl-5-[2-(phosphonatooxy)ethylidene]-2,5-dihydro-1,3-thiazole-2-carboxylate + 2 H+ + 4-Amino-2-methyl-5-diphosphomethylpyrimidine => CO2 + PPi + Thiamine phosphate  (cytosol)
   Genes: WP_021169734.1 or WP_258955093.1

thiazole biosynthesis II (aerobic bacteria)
1. ATP:[ThiS] adenylyltransferase, EC 2.7.7.73, 2.7.7.M15
   Adenylated-ThiS-Proteins + PPi => ATP + C-terminal Gly-Gly residue  (cytosol)
   Genes: WP_021169665.1
2. thiazole synthase, EC 2.8.1.10
   2 H2O + H+ + (2R,5Z)-4-methyl-5-[2-(phosphonatooxy)ethylidene]-2,5-dihydro-1,3-thiazole-2-carboxylate + C-terminal Gly-Gly residue => Iminoglycine + C-terminal Gly-NH-CH(2)-C(O)SH residue + 1-deoxy-D-xylulose5-phosphate  (cytosol)
   Genes: WP_028972352.1

bis(guanylyl molybdenum cofactor) biosynthesis
1. rxn41683_c0
   H+ + Molybdopterin + Mo-molybdopterin <=> H2O + bis(molybdenum cofactor)  (cytosol)
   Genes: WP_021169596.1
2. rxn44539_c0, EC 2.7.7.77
   bis(molybdenum cofactor) + 2 GTP <=> bis(guanylyl molybdopterin) cofactor + 2 PPi  (cytosol)
   Genes: WP_021169596.1

cytidylyl molybdenum cofactor biosynthesis
1. molybdenum cofactor cytidylyltransferase, EC 2.7.7.76
   CTP + Mo-molybdopterin <=> MCD + PPi  (cytosol)
   Genes: WP_021167686.1

prenylated FMNH2 biosynthesis
1. rxn46694_c0, EC 2.5.1.129
   FMNH2 + DMAP <=> 3,3,4,5-tetramethyl-7-[(2S,3S,4R)-2,3,4-trihydroxy-5-(phosphonatooxy)pentyl]-2,3-dihydro-1H,7H-naphtho[1,8-fg]pteridine-9,11(8H,10H)-dione + Phosphate  (cytosol)
   Genes: WP_021166885.1

biotin biosynthesis II
1. L-lysine:8-amino-7-oxononanoate aminotransferase, EC 2.6.1.105
   L-Lysine + 8-Amino-7-oxononanoate <=> Allysine + 7-8-Diaminononanoate  (cytosol)
   Genes: WP_021167004.1

thiazole biosynthesis I (facultative anaerobic bacteria)
1. rxn42709_c0, EC 4.1.99.19
   NADPH + S-Adenosyl-L-methionine + L-Tyrosine <=> p-Cresol + NADP + L-Methionine + 5'-Deoxyadenosine + Iminoglycine  (cytosol)
   Genes: WP_021169663.1

guanylyl molybdenum cofactor biosynthesis
1. MobA, EC 2.7.7.77
   GTP + Mo-molybdopterin <=> MGD + PPi  (cytosol)
   Genes: WP_021169596.1

reductive acetyl coenzyme A pathway I (homoacetogenic bacteria)
1. acetyl-CoA:corrinoid protein O-acetyltransferase, EC 2.3.1.169
   Corrinoid-Fe-S-proteins + Acetyl-CoA <=> CH3-Co(III)FeSP + CoA + CO  (cytosol)
   Genes: WP_021168825.1 or WP_258955119.1 or WP_021167177.1
2. rxn40505_c0, EC 1.2.7.4
   2 Oxidized-ferredoxins + H2O + CO <=> 2 Reduced-ferredoxins + CO2 + 3 H+  (cytosol)
   Genes: WP_021167176.1 or WP_021170837.1

pyruvate fermentation to acetate and lactate I
1. pyruvate:NAD+ 2-oxidoreductase (CoA-acetylating), EC 1.2.1.-, 1.2.1.M10, 1.2.4.1
   NAD + CoA + Pyruvate => NADH + CO2 + Acetyl-CoA  (cytosol)
   Genes: WP_021170999.1 or WP_021171462.1

S-methyl-5'-thioadenosine degradation III
1. S-methyl-5'-thioadenosine amidohydrolase, EC 3.5.4.31
   H2O + H+ + 5-Methylthioadenosine => 5'-Deoxy-5'-methylthioinosine + NH3  (cytosol)
   Genes: WP_021166886.1 or WP_021170505.1 or WP_021166886.1 or WP_021170505.1
2. S-methyl-5'-thioinosine:phosphate S-methyl-5-thio-alpha-D-ribosyl-transferase, EC 2.4.2.44
   Phosphate + 5'-Deoxy-5'-methylthioinosine => HYXN + methylthioribose-1-phosphate  (cytosol)

bis(tungstenpterin) cofactor biosynthesis
1. tungstate transport via ABC system (periplasm), EC 7.3.2.g
   tungstate [extracellular space] + H2O [cytosol] + ATP [cytosol] => tungstate [cytosol] + ADP [cytosol] + Phosphate [cytosol] + H+ [cytosol]
   Genes: WP_021170950.1 or WP_028972410.1 or WP_021167428.1

methylerythritol phosphate pathway I
1. rxn43581_c0, EC 1.17.7.3
   1-Hydroxy-2-methyl-2-butenyl 4-diphosphate + Oxidized-flavodoxins + H2O <=> Reduced-flavodoxins + 2 H+ + 2-C-methyl-D-erythritol2-4-cyclodiphosphate  (cytosol)
   Genes: WP_021167621.1

methanogenesis from methanol
1. methanol-corrinoid protein Co-methyltransferase, EC 2.1.1.90
   Methanol + Co(I)FeSP + H+ => METHYL-MTAC + H2O  (cytosol)
   Genes: WP_021168986.1

lipoate biosynthesis and incorporation III (Bacillus)
1. octanoyl:GcvH transferase, EC 2.3.1.181
   Gcv-H + Octanoyl-ACP <=> N(6)-octanoyl-L-lysine residue + H+ + ACP  (cytosol)
   Genes: WP_021171458.1

glycogen degradation I
1. maltodextrin phosphorylase, EC 2.4.1.1
   Phosphate + Maltotetraose => Glucose-1-phosphate + Amylotriose  (cytosol)
   Genes: WP_021168387.1 or WP_081658513.1

Tryptophan metabolism
1. rxn02989
   2-Amino-3-carboxymuconate semialdehyde => H2O + Quinolinate  (cytosol)

L-lysine degradation VII
1. RXN-8243
   H2O2 + 2-Oxo-6-aminocaproate => 5-Aminopentanoate + H2O + CO2  (cytosol)

UDP-N-acetylmuramoyl-pentapeptide biosynthesis III (meso-diaminopimelate containing)
1. rxn47267_c0, EC 6.3.2.aa
   ATP + L-Glutamate + UDP-N-acetylmuramoyl-L-alanine => UDP-N-acetyl-alpha-D-muramoyl-L-alanyl-L-glutamate + ADP + Phosphate + H+  (cytosol)
2. rxn41387_c0, EC 5.1.1.e
   H2O + ATP + UDP-N-acetyl-alpha-D-muramoyl-L-alanyl-L-glutamate => PPi + AMP + 2 H+ + UDP-N-acetylmuramoyl-L-alanyl-D-glutamate  (cytosol)

L-histidine degradation V
1. rxn45106_c0, EC 2.6.1.58
   Pyruvate + L-Histidine => L-Alanine  (cytosol)

mixed acid fermentation
1. phosphate:oxaloacetate carboxy-lyase (phosphorylating), EC 4.1.1.31
   Phosphate + Oxaloacetate => Phosphoenolpyruvate + H2CO3  (cytosol)

L-methionine biosynthesis I
1. rxn41492_c0
   Dehydroalanine => 2-iminiopropanoate  (cytosol)
2. rxn44493_c0
   H2O + 2-iminiopropanoate => NH3 + Pyruvate  (cytosol)

L-cysteine degradation II
1. rxn47875_c0
   L-Cysteine => H+ + H2S + Dehydroalanine  (cytosol)

sulfide oxidation III (persulfide dioxygenase)
1. S-sulfanylglutathione:oxygen oxidoreductase
   S-Sulfanylglutathione + O2 => (2S)-2-azaniumyl-5-{[(2R)-1-[(carboxylatomethyl)amino]-1-oxo-3-(sulfinatosulfanyl)propan-2-yl]amino}-5-oxopentanoate + H+  (cytosol)
2. rxn41401_c0
   H2O + (2S)-2-azaniumyl-5-{[(2R)-1-[(carboxylatomethyl)amino]-1-oxo-3-(sulfinatosulfanyl)propan-2-yl]amino}-5-oxopentanoate => GSH + Sulfite  (cytosol)

sulfur oxidation II (Fe+3-dependent)
1. R08677, EC 1.13.11.18
   GSH + S => S-Sulfanylglutathione  (cytosol)